Lysine biosynthesis in Lachnospiraceae bacterium XBD2001
Subsystem of 1520820.0 (lanl/friendlyNets), a genome-scale metabolic model of Lachnospiraceae bacterium XBD2001. It holds 14 reactions and 8 genes.
The model file names no subsystems; reactions are grouped by the subsystem or pathway that their identifiers have in BiGG, VMH, KEGG or MetaCyc, so a group may be only a fragment of its pathway.

1. L-aspartate-4-semialdehyde hydro-lyase [adding pyruvate and cyclizing; (2S,4S)-4-hydroxy-2,3,4,5-tetrahydrodipicolinate-forming] (rxn40037_c0), EC 4.3.3.7
   Pyruvate + L-Aspartate4-semialdehyde <=> (2S,4S)-4-Hydroxy-2,3,4,5-tetrahydrodipicolinate + H2O + H+  (cytosol)
   Genes: SFT47349.1

2. 2,3,4,5-tetrahydrodipicolinate:NADP+ 4-oxidoreductase (rxn39452_c0)
   H2O + NADP + tetrahydrodipicolinate <=> NADPH + H+ + (2S,4S)-4-Hydroxy-2,3,4,5-tetrahydrodipicolinate  (cytosol)
   Genes: SFT47338.1

3. 2,3,4,5-tetrahydrodipicolinate:NAD+ 4-oxidoreductase (rxn39451_c0), EC 1.17.1.8
   H2O + NAD + tetrahydrodipicolinate <=> NADH + H+ + (2S,4S)-4-Hydroxy-2,3,4,5-tetrahydrodipicolinate  (cytosol)
   Genes: SFT47338.1

4. LL-2,6-Diaminoheptanedioate 2-epimerase (rxn01974_c0), EC 5.1.1.7
   LL-2,6-Diaminopimelate <=> meso-2,6-Diaminopimelate  (cytosol)
   Genes: SFT58379.1

5. UDP-N-acetylmuramoyl-L-alanyl-D-glutamate:(L)-meso-2,6-diaminoheptanedioate gamma-ligase (ADP-forming) (rxn02011_c0), EC 6.3.2.13
   UDP-N-acetylmuramoyl-L-alanyl-D-glutamate + ATP + meso-2,6-Diaminopimelate => ADP + Phosphate + H+ + UDP-N-acetylmuramoyl-L-alanyl-D-gamma-glutamyl-meso-2-6-diaminopimelate  (cytosol)
   Genes: SFT57948.1

6. UDP-N-acetylmuramoyl-L-alanyl-D-glutamyl-meso-2,6-diaminoheptanedioate:D-alanyl-D-alanine ligase(ADP-forming) (rxn03164_c0), EC 6.3.2.10, 6.3.2.15
   ATP + Ala-Ala + UDP-N-acetylmuramoyl-L-alanyl-D-gamma-glutamyl-meso-2-6-diaminopimelate => ADP + Phosphate + H+ + UDP-N-acetylmuramoyl-L-alanyl-D-glutamyl-6-carboxy-L-lysyl-D-alanyl- D-alanine  (cytosol)
   Genes: SFT32041.1

7. meso-2,6-diaminoheptanedioate:NADP+ oxidoreductase (deaminating) (rxn01991_c0), EC 1.4.1.16
   H2O + NADP + meso-2,6-Diaminopimelate <=> L-2-Amino-6-oxopimelate + NADPH + NH3 + H+  (cytosol)
   Genes: SFT58411.1

8. rxn03012 (rxn03012_c0), EC 3.5.99.-
   L-2-Amino-6-oxopimelate => H2O + H+ + tetrahydrodipicolinate  (cytosol)

9. 2,3,4,5-Tetrahydrodipicolinate:NADP+ oxidoreductase (rxn02929_c0), EC 1.3.1.26
   NADP + tetrahydrodipicolinate <=> NADPH + H+ + Dihydrodipicolinate  (cytosol)
   Genes: SFT47338.1

10. Acetyl-CoA:L-2,3,4,5-tetrahydrodipicolinate N2-acetyltransferase (rxn03030_c0), EC 2.3.1.89
   H2O + Acetyl-CoA + tetrahydrodipicolinate => CoA + L-2-Acetamido-6-oxopimelate  (cytosol)

11. Acetyl-L,L-diaminopimelate aminotransferase (rxn03086_c0), EC 2.6.1.-
   L-2-Acetamido-6-oxopimelate + L-Glutamate => N-acetyl-LL-2,6-diaminopimelate + 2-Oxoglutarate  (cytosol)

12. LL-2,6-diaminoheptanedioate:2-oxoglutarate aminotransferase (rxn07441_c0), EC 2.6.1.83
   2-Oxoglutarate + LL-2,6-Diaminopimelate => tetrahydrodipicolinate + H2O + L-Glutamate + H+  (cytosol)
   Genes: SFT52050.1

13. N6-Acetyl-LL-2,6-diaminoheptanedioate amidohydrolase (rxn01972_c0), EC 3.5.1.47
   H2O + N-acetyl-LL-2,6-diaminopimelate => Acetate + LL-2,6-Diaminopimelate  (cytosol)

14. meso-2,6-diaminoheptanedioate carboxy-lyase (L-lysine-forming) (rxn00313_c0), EC 4.1.1.20
   H+ + meso-2,6-Diaminopimelate => CO2 + L-Lysine  (cytosol)
   Genes: SFT57384.1